Microbial metabolism in diverse environments - Pukyongia salina
KEGG pathway aue01120
Organism: Pukyongia salina (Prokaryotes > Bacteria > Bacteroidota > Pukyongia)
Derived from the reference map by orthology, which does not show that the pathway is active here.
Only part of this genome's gene assignments is listed here.
Class: Pathway map

## Pentose phosphate pathway, non-oxidative phase, fructose-6P => ribose-5P (module M00007, complete in this genome)
(1) D-Fructose 6-phosphate + D-Glyceraldehyde 3-phosphate <=> D-Erythrose 4-phosphate + D-Xylulose 5-phosphate (R01067, EC 2.2.1.1). Catalysed by transketolase: C5O00_10100.
(2) D-Erythrose 4-phosphate + D-Fructose 6-phosphate <=> Sedoheptulose 7-phosphate + D-Glyceraldehyde 3-phosphate. Sedoheptulose 7-phosphate + D-Glyceraldehyde 3-phosphate <=> D-Erythrose 4-phosphate + D-Fructose 6-phosphate (R08575, EC 2.2.1.2). Catalysed by transaldolase: fsa (C5O00_10660).
(3) Sedoheptulose 7-phosphate + D-Glyceraldehyde 3-phosphate <=> D-Ribose 5-phosphate + D-Xylulose 5-phosphate (R01641, EC 2.2.1.1). Catalysed by transketolase: C5O00_10100.
(4) D-Xylulose 5-phosphate <=> D-Ribulose 5-phosphate. Reaction R01529.
(5) D-Ribulose 5-phosphate <=> D-Ribose 5-phosphate. D-Ribose 5-phosphate <=> D-Ribulose 5-phosphate (R01056, EC 5.3.1.6). Catalysed by ribose 5-phosphate isomerase B: rpiB (C5O00_05185).

## CAM (Crassulacean acid metabolism), dark (module M00168, complete in this genome)
(1) Phosphoenolpyruvate + CO2 <=> Oxaloacetate. Orthophosphate + Oxaloacetate <=> H2O + Phosphoenolpyruvate + CO2 (R00345, EC 4.1.1.31). Catalysed by phosphoenolpyruvate carboxylase: C5O00_04490.
(2) Oxaloacetate <=> (S)-Malate. (S)-Malate + NAD+ <=> Oxaloacetate + NADH + H+ (R00342, EC 1.1.1.37). Catalysed by malate dehydrogenase: mdh (C5O00_01960).

## Reductive pentose phosphate cycle (Calvin cycle) (module M00165, partly present)
(1) CO2 + D-Ribulose 1,5-bisphosphate <=> 3-Phospho-D-glycerate. Reaction R00024.
(2) 3-Phospho-D-glycerate <=> 3-Phospho-D-glyceroyl phosphate. ATP + 3-Phospho-D-glycerate <=> ADP + 3-Phospho-D-glyceroyl phosphate (R01512, EC 2.7.2.3). Catalysed by phosphoglycerate kinase: pgk (C5O00_05270).
(3) 3-Phospho-D-glyceroyl phosphate <=> D-Glyceraldehyde 3-phosphate. D-Glyceraldehyde 3-phosphate + Orthophosphate + NAD+ <=> 3-Phospho-D-glyceroyl phosphate + NADH + H+ (R01061, EC 1.2.1.12). Catalysed by glyceraldehyde 3-phosphate dehydrogenase (phosphorylating): C5O00_10295, gap (C5O00_11230).
(4) D-Glyceraldehyde 3-phosphate <=> Glycerone phosphate. Reaction R01015.
(5) D-Glyceraldehyde 3-phosphate + Glycerone phosphate <=> D-Fructose 1,6-bisphosphate. D-Fructose 1,6-bisphosphate <=> Glycerone phosphate + D-Glyceraldehyde 3-phosphate (R01068, EC 4.1.2.13). Catalysed by fructose-bisphosphate aldolase, class II: C5O00_08720.
(6) D-Fructose 1,6-bisphosphate <=> D-Fructose 6-phosphate. D-Fructose 1,6-bisphosphate + H2O <=> D-Fructose 6-phosphate + Orthophosphate (R00762, EC 3.1.3.11). Catalysed by fructose-1,6-bisphosphatase I: C5O00_04265.
(7) D-Fructose 6-phosphate + D-Glyceraldehyde 3-phosphate <=> D-Erythrose 4-phosphate + D-Xylulose 5-phosphate. Reaction R01067 (C5O00_10100), as in step 1 of module M00007.
(8) D-Erythrose 4-phosphate + Glycerone phosphate <=> Sedoheptulose 1,7-bisphosphate. Sedoheptulose 1,7-bisphosphate <=> Glycerone phosphate + D-Erythrose 4-phosphate (R01829, EC 4.1.2.13). Catalysed by fructose-bisphosphate aldolase, class II: C5O00_08720.
(9) From the product of step 7: D-Erythrose 4-phosphate + D-Fructose 6-phosphate <=> Sedoheptulose 7-phosphate + D-Glyceraldehyde 3-phosphate. Reaction R08575 (fsa), as in step 2 of module M00007.
(10) From the product of step 8: Sedoheptulose 1,7-bisphosphate <=> Sedoheptulose 7-phosphate. Reaction R01845.
(11) Sedoheptulose 7-phosphate + D-Glyceraldehyde 3-phosphate <=> D-Ribose 5-phosphate + D-Xylulose 5-phosphate. Reaction R01641 (C5O00_10100), as in step 3 of module M00007.
(12) D-Ribose 5-phosphate <=> D-Ribulose 5-phosphate. Reaction R01056 (rpiB), as in step 5 of module M00007.
(13) From the product of step 11: D-Xylulose 5-phosphate <=> D-Ribulose 5-phosphate. Reaction R01529.
(14) D-Ribulose 5-phosphate <=> D-Ribulose 1,5-bisphosphate. Reaction R01523.

## Further reactions
  Acetyl-CoA <=> Malonyl-CoA. ATP + Acetyl-CoA + HCO3- <=> ADP + Orthophosphate + Malonyl-CoA (R00742, EC 6.4.1.2). Catalysed by acetyl-CoA carboxylase, biotin carboxylase subunit: accC (C5O00_05045); acetyl-CoA carboxylase carboxyl transferase subunit alpha: C5O00_10130; acetyl-CoA carboxylase carboxyl transferase subunit beta: C5O00_08715; acetyl-CoA carboxylase biotin carboxyl carrier protein: C5O00_05050.
  Propanoyl-CoA <=> (S)-Methylmalonyl-CoA. ATP + Propanoyl-CoA + HCO3- <=> ADP + Orthophosphate + (S)-Methylmalonyl-CoA (R01859, EC 6.4.1.3). Catalysed by propionyl-CoA carboxylase beta subunit: C5O00_04475.
  (S)-Methylmalonyl-CoA <=> (R)-Methylmalonyl-CoA. (R)-Methylmalonyl-CoA <=> (S)-Methylmalonyl-CoA (R02765, EC 5.1.99.1). Catalysed by methylmalonyl-CoA/ethylmalonyl-CoA epimerase: mce (C5O00_05090).
  (R)-Methylmalonyl-CoA <=> Succinyl-CoA (R00833, EC 5.4.99.2). Catalysed by methylmalonyl-CoA mutase: C5O00_00585, C5O00_00595.
  Succinate <=> Fumarate. Quinone + Succinate <=> Hydroquinone + Fumarate (R02164, EC 1.3.5.1). Catalysed by succinate dehydrogenase flavoprotein subunit: C5O00_06225.
  Fumarate <=> (S)-Malate. (S)-Malate <=> Fumarate + H2O (R01082, EC 4.2.1.2). Catalysed by fumarate hydratase, class II: fumC (C5O00_13585).
  Acetoacetyl-CoA <=> Acetyl-CoA. 2 Acetyl-CoA <=> CoA + Acetoacetyl-CoA (R00238, EC 2.3.1.9). Catalysed by acetyl-CoA C-acetyltransferase: C5O00_12300.
  Isocitrate <=> cis-Aconitate. Isocitrate <=> cis-Aconitate + H2O (R01900, EC 4.2.1.3). Catalysed by aconitate hydratase: C5O00_10030.
  cis-Aconitate <=> Citrate. Citrate <=> cis-Aconitate + H2O (R01325, EC 4.2.1.3). Catalysed by aconitate hydratase: C5O00_10030.
  (2S)-Ethylmalonyl-CoA <=> (2R)-Ethylmalonyl-CoA (R09979, EC 5.1.99.1). Catalysed by methylmalonyl-CoA/ethylmalonyl-CoA epimerase: mce.
  Oxaloacetate + Acetyl-CoA <=> Citrate. Citrate + CoA <=> Acetyl-CoA + H2O + Oxaloacetate (R00351, EC 2.3.3.1). Catalysed by citrate synthase: gltA (C5O00_02245).
  5-Oxopentanoate <=> Glutarate. 5-Oxopentanoate + NAD+ + H2O <=> Glutarate + NADH + H+ (R02401, EC 1.2.1.20). Catalysed by succinate-semialdehyde dehydrogenase / glutarate-semialdehyde dehydrogenase: C5O00_12970.
  Glycine <=> L-Serine. 5,10-Methylenetetrahydrofolate + Glycine + H2O <=> Tetrahydrofolate + L-Serine (R00945, EC 2.1.2.1). Catalysed by glycine hydroxymethyltransferase: glyA (C5O00_10595).
  D-Glycerate <=> 2-Phospho-D-glycerate. D-Glycerate + ATP <=> 2-Phospho-D-glycerate + ADP (R08572, EC 2.7.1.165). Catalysed by glycerate 2-kinase: C5O00_10250.
  2-Phospho-D-glycerate <=> Phosphoenolpyruvate. 2-Phospho-D-glycerate <=> Phosphoenolpyruvate + H2O (R00658, EC 4.2.1.11). Catalysed by enolase 1/2/3: C5O00_02250.
  Phenylacetyl-CoA <=> 2-(1,2-Epoxy-1,2-dihydrophenyl)acetyl-CoA. Phenylacetyl-CoA + Oxygen + NADPH + H+ <=> 2-(1,2-Epoxy-1,2-dihydrophenyl)acetyl-CoA + H2O + NADP+ (R09838, EC 1.14.13.149). Catalysed by ring-1,2-phenylacetyl-CoA epoxidase subunit PaaB: C5O00_03040; ring-1,2-phenylacetyl-CoA epoxidase subunit PaaC: paaI (C5O00_03035); ring-1,2-phenylacetyl-CoA epoxidase subunit PaaD: paaJ (C5O00_03030).
  2-(1,2-Epoxy-1,2-dihydrophenyl)acetyl-CoA <=> 2-Oxepin-2(3H)-ylideneacetyl-CoA (R09837, EC 5.3.3.18). Catalysed by 2-(1,2-epoxy-1,2-dihydrophenyl)acetyl-CoA isomerase: C5O00_03025.
  2-Oxepin-2(3H)-ylideneacetyl-CoA <=> 3-Oxo-5,6-dehydrosuberyl-CoA semialdehyde. 2-Oxepin-2(3H)-ylideneacetyl-CoA + H2O <=> 3-Oxo-5,6-dehydrosuberyl-CoA semialdehyde (R09836, EC 3.3.2.12). Catalysed by oxepin-CoA hydrolase / 3-oxo-5,6-dehydrosuberyl-CoA semialdehyde dehydrogenase: C5O00_03000.
  3-Oxo-5,6-dehydrosuberyl-CoA semialdehyde <=> 3-Oxo-5,6-dehydrosuberyl-CoA. 3-Oxo-5,6-dehydrosuberyl-CoA semialdehyde + NADP+ + H2O <=> 3-Oxo-5,6-dehydrosuberyl-CoA + NADPH + H+ (R09820, EC 1.2.1.91). Catalysed by oxepin-CoA hydrolase / 3-oxo-5,6-dehydrosuberyl-CoA semialdehyde dehydrogenase: C5O00_03000.
  3-Oxo-5,6-dehydrosuberyl-CoA <=> 5-Carboxy-2-pentenoyl-CoA. 3-Oxo-5,6-dehydrosuberyl-CoA + CoA <=> 5-Carboxy-2-pentenoyl-CoA + Acetyl-CoA (R09839, EC 2.3.1.223). Catalysed by 2-(1,2-epoxy-1,2-dihydrophenyl)acetyl-CoA isomerase: C5O00_03025.
  3-Oxoadipyl-CoA <=> Succinyl-CoA. Succinyl-CoA + Acetyl-CoA <=> CoA + 3-Oxoadipyl-CoA (R00829, EC 2.3.1.174). Catalysed by 3-oxoadipyl-CoA thiolase: pcaF (C5O00_03010).
  Coenzyme M 7-mercaptoheptanoylthreonine-phosphate heterodisulfide <=> Coenzyme B + Coenzyme M. Coenzyme M 7-mercaptoheptanoylthreonine-phosphate heterodisulfide + Dihydromethanophenazine <=> Coenzyme B + Coenzyme M + Methanophenazine (R04540, EC 1.8.98.1). Catalysed by heterodisulfide reductase subunit D: C5O00_12405.
  Acetate <=> Acetyl-CoA. ATP + Acetate + CoA <=> AMP + Diphosphate + Acetyl-CoA (R00235, EC 6.2.1.1). Catalysed by acetyl-CoA synthetase: acs (C5O00_04470).
  5,10-Methylenetetrahydrofolate <=> 5-Methyltetrahydrofolate. 5-Methyltetrahydrofolate + NAD+ <=> 5,10-Methylenetetrahydrofolate + NADH + H+ (R07168, EC 1.5.1.54). Catalysed by methylenetetrahydrofolate reductase (NADH): metF (C5O00_08345).
  (2R)-3-Sulfolactate <=> 3-Sulfopyruvate. (2R)-3-Sulfolactate + NAD+ <=> 3-Sulfopyruvate + NADH + H+ (R07136, EC 1.1.1.37). Catalysed by malate dehydrogenase: mdh.
  L-Aspartate <=> 4-Phospho-L-aspartate. ATP + L-Aspartate <=> ADP + 4-Phospho-L-aspartate (R00480, EC 2.7.2.4). Catalysed by aspartate kinase: C5O00_04255; bifunctional aspartokinase / homoserine dehydrogenase 1: C5O00_08300.
  4-Phospho-L-aspartate <=> L-Aspartate 4-semialdehyde. L-Aspartate 4-semialdehyde + Orthophosphate + NADP+ <=> 4-Phospho-L-aspartate + NADPH + H+ (R02291, EC 1.2.1.11). Catalysed by aspartate-semialdehyde dehydrogenase: C5O00_05005.
  D-Fructose 6-phosphate <=> D-Fructose 1,6-bisphosphate. ATP + D-Fructose 6-phosphate <=> ADP + D-Fructose 1,6-bisphosphate (R00756, EC 2.7.1.11). Catalysed by 6-phosphofructokinase 1: pfkA (C5O00_11225).
  Oxaloacetate <=> Phosphoenolpyruvate. ATP + Oxaloacetate <=> ADP + Phosphoenolpyruvate + CO2 (R00341, EC 4.1.1.49). Catalysed by phosphoenolpyruvate carboxykinase (ATP): pckA (C5O00_06710).
  (S)-Malate <=> Pyruvate + CO2. (S)-Malate + NADP+ <=> Pyruvate + CO2 + NADPH + H+ (R00216, EC 1.1.1.40). Catalysed by malate dehydrogenase (oxaloacetate-decarboxylating)(NADP+): C5O00_03565.
  Adenylyl sulfate <=> 3'-Phosphoadenylyl sulfate. ATP + Adenylyl sulfate <=> ADP + 3'-Phosphoadenylyl sulfate (R00509, EC 2.7.1.25). Catalysed by adenylylsulfate kinase: cysC (C5O00_11710).
  Acetaldehyde <=> Acetate. Acetaldehyde + NAD+ + H2O <=> Acetate + NADH + H+ (R00710, EC 1.2.1.3). Catalysed by aldehyde dehydrogenase (NAD+): C5O00_14105.
  Fumarate + Acetoacetate <=> 4-Fumarylacetoacetate. Acetoacetate + Fumarate <=> 4-Fumarylacetoacetate + H2O (R01364, EC 3.7.1.2). Catalysed by fumarylacetoacetase: fahA (C5O00_10590).
  Pyruvate <=> Phosphoenolpyruvate. ATP + Pyruvate <=> ADP + Phosphoenolpyruvate (R00200, EC 2.7.1.40). Catalysed by pyruvate kinase: pyk (C5O00_04840).
  Pyruvate <=> Acetyl-CoA. Pyruvate + CoA + NAD+ <=> Acetyl-CoA + CO2 + NADH + H+ (R00209, EC 1.2.1.104). Catalysed by pyruvate dehydrogenase E1 component subunit alpha: pdhA (C5O00_02615); pyruvate dehydrogenase E1 component subunit beta: C5O00_03120; dihydrolipoyl dehydrogenase: lpdA (C5O00_11160), lpdA (C5O00_12050); pyruvate dehydrogenase E2 component (dihydrolipoyllysine-residue acetyltransferase): C5O00_02610.
  Succinate semialdehyde <=> Succinate. Succinate semialdehyde + NAD+ + H2O <=> Succinate + NADH + H+ (R00713, EC 1.2.1.16). Catalysed by succinate-semialdehyde dehydrogenase / glutarate-semialdehyde dehydrogenase: C5O00_12970.
  Succinate semialdehyde <=> Succinate. Succinate semialdehyde + NADP+ + H2O <=> Succinate + NADPH + H+ (R00714, EC 1.2.1.16, 1.2.1.79). Catalysed by succinate-semialdehyde dehydrogenase / glutarate-semialdehyde dehydrogenase: C5O00_12970.
  2-Oxoglutarate <=> Succinyl-CoA. 2-Oxoglutarate + CoA + NAD+ <=> Succinyl-CoA + CO2 + NADH + H+ (R08549, EC 1.2.1.105). Catalysed by 2-oxoglutarate dehydrogenase E1 component: C5O00_03900; dihydrolipoyl dehydrogenase: lpdA; 2-oxoglutarate dehydrogenase E2 component (dihydrolipoamide succinyltransferase): C5O00_02985, C5O00_03895.
  L-Glutamyl-tRNA(Glu) <=> (S)-4-Amino-5-oxopentanoate. L-Glutamyl-tRNA(Glu) + NADPH + H+ <=> (S)-4-Amino-5-oxopentanoate + tRNA(Glu) + NADP+ (R04109, EC 1.2.1.70). Catalysed by glutamyl-tRNA reductase: hemA (C5O00_05665).
  (S)-4-Amino-5-oxopentanoate <=> 5-Aminolevulinate. 5-Aminolevulinate <=> (S)-4-Amino-5-oxopentanoate (R02272, EC 5.4.3.8). Catalysed by glutamate-1-semialdehyde 2,1-aminomutase: hemL (C5O00_02910).
  Porphobilinogen <=> Hydroxymethylbilane. 4 Porphobilinogen + H2O <=> Hydroxymethylbilane + 4 Ammonia (R00084, EC 2.5.1.61). Catalysed by hydroxymethylbilane synthase: hemC (C5O00_05660).
  Hydroxymethylbilane <=> Uroporphyrinogen III. Hydroxymethylbilane <=> Uroporphyrinogen III + H2O (R03165, EC 4.2.1.75). Catalysed by uroporphyrinogen-III synthase: C5O00_06715.
  3-Phospho-D-glycerate <=> 3-Phosphonooxypyruvate. 3-Phospho-D-glycerate + NAD+ <=> 3-Phosphonooxypyruvate + NADH + H+ (R01513, EC 1.1.1.95). Catalysed by D-3-phosphoglycerate dehydrogenase / 2-oxoglutarate reductase: C5O00_04145, C5O00_13310.
  L-Serine <=> 5,10-Methylenetetrahydromethanopterin. L-Serine + 5,6,7,8-Tetrahydromethanopterin <=> 5,10-Methylenetetrahydromethanopterin + Glycine + H2O (R09099, EC 2.1.2.1). Catalysed by glycine hydroxymethyltransferase: glyA.
  2-Phospho-D-glycerate <=> 3-Phospho-D-glycerate (R01518, EC 5.4.2.11, 5.4.2.12). Catalysed by 2,3-bisphosphoglycerate-dependent phosphoglycerate mutase: C5O00_10565; 2,3-bisphosphoglycerate-independent phosphoglycerate mutase: C5O00_08865.
  Homogentisate <=> 4-Maleylacetoacetate. Homogentisate + Oxygen <=> 4-Maleylacetoacetate (R02519, EC 1.13.11.5). Catalysed by homogentisate 1,2-dioxygenase: C5O00_05995.
  Formate <=> CO2. Formate + NAD+ <=> H+ + CO2 + NADH (R00519, EC 1.17.1.9). Catalysed by formate dehydrogenase major subunit: C5O00_07035.
  Ammonia <=> L-Glutamine. ATP + L-Glutamate + Ammonia <=> ADP + Orthophosphate + L-Glutamine (R00253, EC 6.3.1.2). Catalysed by glutamine synthetase: C5O00_09260.
  3'-Phosphoadenylyl sulfate <=> Adenylyl sulfate. 3'-Phosphoadenylyl sulfate + H2O <=> Adenylyl sulfate + Orthophosphate (R00508, EC 3.1.3.7). Catalysed by 3'(2'), 5'-bisphosphate nucleotidase: cysQ (C5O00_11700).
  (R)-Lactate <=> Pyruvate. (R)-Lactate + NAD+ <=> Pyruvate + NADH + H+ (R00704, EC 1.1.1.28). Catalysed by D-lactate dehydrogenase: C5O00_00335.
  Ethanol <=> Acetaldehyde. Ethanol + NADP+ <=> Acetaldehyde + NADPH + H+ (R00746, EC 1.1.1.2). Catalysed by alcohol dehydrogenase (NADP+): C5O00_12730.
  D-Fructose 1-phosphate <=> Glycerone phosphate. D-Fructose 1-phosphate <=> Glycerone phosphate + D-Glyceraldehyde (R02568, EC 4.1.2.13). Catalysed by fructose-bisphosphate aldolase, class II: C5O00_08720.
  alpha-D-Glucose <=> beta-D-Glucose (R01602, EC 5.1.3.3). Catalysed by aldose 1-epimerase: C5O00_07275.
  beta-D-Glucose <=> beta-D-Glucose 6-phosphate. ATP + beta-D-Glucose <=> ADP + beta-D-Glucose 6-phosphate (R01600, EC 2.7.1.2). Catalysed by glucokinase: C5O00_11450.
  alpha-D-Glucose <=> alpha-D-Glucose 6-phosphate. ATP + alpha-D-Glucose <=> ADP + alpha-D-Glucose 6-phosphate (R01786, EC 2.7.1.2). Catalysed by glucokinase: C5O00_11450.
  D-Glucose 1-phosphate <=> alpha-D-Glucose 6-phosphate (R00959, EC 5.4.2.2). Catalysed by phosphoglucomutase: C5O00_14325.
  O-Phospho-L-homoserine <=> L-Threonine. O-Phospho-L-homoserine + H2O <=> L-Threonine + Orthophosphate (R01466, EC 4.2.3.1). Catalysed by threonine synthase: C5O00_08310.
  L-Homoserine <=> L-Aspartate 4-semialdehyde. L-Homoserine + NAD+ <=> L-Aspartate 4-semialdehyde + NADH + H+ (R01773, EC 1.1.1.3). Catalysed by homoserine dehydrogenase: C5O00_08320; bifunctional aspartokinase / homoserine dehydrogenase 1: C5O00_08300.
  L-Homoserine <=> L-Aspartate 4-semialdehyde. L-Homoserine + NADP+ <=> L-Aspartate 4-semialdehyde + NADPH + H+ (R01775, EC 1.1.1.3). Catalysed by homoserine dehydrogenase: C5O00_08320; bifunctional aspartokinase / homoserine dehydrogenase 1: C5O00_08300.
  meso-2,6-Diaminoheptanedioate <=> L-Lysine. meso-2,6-Diaminoheptanedioate <=> L-Lysine + CO2 (R00451, EC 4.1.1.20). Catalysed by diaminopimelate decarboxylase: lysA (C5O00_01010).
  D-Allose 6-phosphate <=> D-Allulose 6-phosphate (R09030, EC 5.3.1.6). Catalysed by ribose 5-phosphate isomerase B: rpiB.
  O-Phospho-L-serine <=> 3-Phosphonooxypyruvate. O-Phospho-L-serine + 2-Oxoglutarate <=> 3-Phosphonooxypyruvate + L-Glutamate (R04173, EC 2.6.1.52). Catalysed by phosphoserine aminotransferase: C5O00_13305.
  2,3,4,5-Tetrahydrodipicolinate <=> (2S,4S)-4-Hydroxy-2,3,4,5-tetrahydrodipicolinate. 2,3,4,5-Tetrahydrodipicolinate + NAD+ + H2O <=> (2S,4S)-4-Hydroxy-2,3,4,5-tetrahydrodipicolinate + NADH + H+ (R04198, EC 1.17.1.8). Catalysed by 4-hydroxy-tetrahydrodipicolinate reductase: dapB (C5O00_00630).
  2,3,4,5-Tetrahydrodipicolinate <=> (2S,4S)-4-Hydroxy-2,3,4,5-tetrahydrodipicolinate. 2,3,4,5-Tetrahydrodipicolinate + NADP+ + H2O <=> (2S,4S)-4-Hydroxy-2,3,4,5-tetrahydrodipicolinate + NADPH + H+ (R04199, EC 1.17.1.8). Catalysed by 4-hydroxy-tetrahydrodipicolinate reductase: dapB.
  Chloroacetaldehyde <=> Chloroacetic acid. Chloroacetaldehyde + NAD+ + H2O <=> Chloroacetic acid + NADH + H+ (R05286, EC 1.2.1.3). Catalysed by aldehyde dehydrogenase (NAD+): C5O00_14105.
  trans-3-Chloroallyl aldehyde <=> trans-3-Chloroacrylic acid. trans-3-Chloroallyl aldehyde + H2O <=> trans-3-Chloroacrylic acid + 2 H+ (R05237, EC 1.2.1.3). Catalysed by aldehyde dehydrogenase (NAD+): C5O00_14105.
  cis-3-Chloroallyl aldehyde <=> cis-3-Chloroacrylic acid. cis-3-Chloroallyl aldehyde + H2O <=> cis-3-Chloroacrylic acid + 2 H+ (R05238, EC 1.2.1.3). Catalysed by aldehyde dehydrogenase (NAD+): C5O00_14105.

## Modules complete in this genome
  Pentose phosphate pathway, non-oxidative phase, fructose-6P => ribose-5P (M00007)
  CAM (Crassulacean acid metabolism), dark (M00168)
